One subsystem of B2M13 (sirno/niche_expansion_data), a genome-scale metabolic model of an organism or community that the file does not name: 3 reactions and 4 genes.
The model file names no subsystems; reactions are grouped by the subsystem or pathway that their identifiers have in BiGG, VMH, KEGG or MetaCyc, so a group may be only a fragment of its pathway.

reaction | equation | compartment | EC | gene rule | PMID
Glycerol-3-phosphate dehydrogenase (FAD) | FAD + Glycerol 3-phosphate => Dihydroxyacetone phosphate + FADH2 | cytosol | 1.1.99.5 | SEED_fig_6666666_289157_peg_735 | -
Inositol 2-dehydrogenase | Myo-Inositol + NAD+ => H+ + NADH + 2-Inosose | cytosol | 1.1.1.18 | SEED_fig_6666666_289157_peg_2664 | -
3-oxoacid CoA-transferase (Succinyl-CoA: acetoacetate) | Acetoacetate + Succinyl-CoA => Acetoacetyl-CoA + Succinate | cytosol | 2.8.3.5 | SEED_fig_6666666_289157_peg_1790 or SEED_fig_6666666_289157_peg_1791 or (SEED_fig_6666666_289157_peg_1790 and SEED_fig_6666666_289157_peg_1791) | -

Subsystem: Central Metabolism